Cardiolipin Biosynthesis CL(i-16:0/a-17:0/i-21:0/23:0) (SMP0422957, PW436362)

Organism: Mus musculus
Category: Metabolite Pathway / Metabolic
Propagated by homology from PW375138

Reactions among these elements
1. Dihydroxyacetone phosphate + NADH => Glycerol 3-phosphate + NAD; catalysed by Glycerol-3-phosphate dehydrogenase [NAD(+)], cytoplasmic (Gpd1)

Proteins
Glycerol-3-phosphate dehydrogenase [NAD(+)], cytoplasmic (Gpd1, P13707); Glycerol-3-phosphate dehydrogenase [NAD(+)], cytoplasmic (Gpd1, Q5DTS5); 1-Acyl-sn-glycerol-3-phosphate acyltransferase epsilon (Agpat5, Q9D1E8); 1-acyl-sn-glycerol-3-phosphate acyltransferase epsilon (Agpat5, Q8CGN6); Phosphatidate cytidylyltransferase 2 (Cds2, Q99L43); Phosphatidate cytidylyltransferase 2 (Cds2, Q6NSU1); CDP-diacylglycerol--glycerol-3-phosphate 3-phosphatidyltransferase, mitochondrial (Pgs1, Q8BHF7); CDP-diacylglycerol--glycerol-3-phosphate 3-phosphatidyltransferase, mitochondrial (Pgs1, Q8R4R7); Phosphatidylglycerophosphatase and protein-tyrosine phosphatase 1 (Ptpmt1, Q66GT5); Phosphatidylglycerophosphatase and protein-tyrosine phosphatase 1 (Ptpmt1, Q9D622); Glycerol-3-phosphate acyltransferase; Cardiolipin synthase

Genes in the diagram
Gpam, Crls1

Metabolites
Anteisoheptadecanoyl-CoA; CDP-DG(i-16:0/a-17:0); Coenzyme A; Cytidine monophosphate; Cytidine triphosphate; Dihydroxyacetone phosphate; Glycerol 3-phosphate; Hydrogen Ion; Isohexadecanoyl-CoA; NAD; NADH; PG(16:0/16:0); Phosphate; Pyrophosphate; Water

Description
Cardiolipin (CL) is an important component of the inner mitochondrial membrane where it constitutes about 20% of the total lipid composition. It is essential for the optimal function of numerous enzymes that are involved in mitochondrial energy metabolism (Wikipedia). Cardiolipin biosynthesis occurs mainly in the mitochondria, but there also exists an alternative synthesis route for CDP-diacylglycerol that takes place in the endoplasmic reticulum. This second route may supplement this pathway. All membrane-localized enzymes are coloured dark green in the image. First, dihydroxyacetone phosphate (or glycerone phosphate) from glycolysis is used by the cytosolic enzyme glycerol-3-phosphate dehydrogenase [NAD(+)] to synthesize sn-glycerol 3-phosphate. Second, the mitochondrial outer membrane enzyme glycerol-3-phosphate acyltransferase esterifies an acyl-group to the sn-1 position of sn-glycerol 3-phosphate to form 1-acyl-sn-glycerol 3-phosphate (lysophosphatidic acid or LPA). Third, the enzyme 1-acyl-sn-glycerol-3-phosphate acyltransferase converts LPA into phosphatidic acid (PA or 1,2-diacyl-sn-glycerol 3-phosphate) by esterifying an acyl-group to the sn-2 position of the glycerol backbone. PA is then transferred to the inner mitochondrial membrane to continue cardiolipin synthesis. Fourth, magnesium-dependent phosphatidate cytidylyltransferase catalyzes the conversion of PA into CDP-diacylglycerol. Fifth, CDP-diacylglycerol--glycerol-3-phosphate 3-phosphatidyltransferase synthesizes phosphatidylglycerophosphate (PGP). Sixth, phosphatidylglycerophosphatase and protein-tyrosine phosphatase dephosphorylates PGP to form phosphatidylglycerol (PG). Last, cardiolipin synthase catalyzes the synthesis of cardiolipin by transferring a phosphatidyl group from a second CDP-diacylglycerol to PG. It requires a divalent metal cation cofactor.

References
PMID 3027100, PMID 3755721, PMID 3015943, PMID 1721057, PMID 16682971, PMID 16141072